A KEGG organism pathway
Organism: Clostridium pasteurianum BC1 (Prokaryotes > Bacteria > Clostridia > Clostridium)
The steps and any description are KEGG's general ones. This genome's genes are matched to them by orthology.

Reactions
* UDP-N-acetyl-alpha-D-glucosamine => UDP-N-acetyl-3-(1-carboxyvinyl)-D-glucosamine. Phosphoenolpyruvate + UDP-N-acetyl-alpha-D-glucosamine <=> UDP-N-acetyl-3-(1-carboxyvinyl)-D-glucosamine + Orthophosphate (R00660, EC 2.5.1.7). Catalysed by UDP-N-acetylglucosamine 1-carboxyvinyltransferase: Clopa_4376, Clopa_4782.
* UDP-N-acetyl-3-(1-carboxyvinyl)-D-glucosamine => UDP-N-acetylmuramate. UDP-N-acetylmuramate + NAD+ <=> UDP-N-acetyl-3-(1-carboxyvinyl)-D-glucosamine + NADH + H+ (R03191, EC 1.3.1.98). Catalysed by UDP-N-acetylmuramate dehydrogenase: Clopa_3582.
* UDP-N-acetylmuramate => UDP-N-acetylmuramoyl-L-alanine. ATP + UDP-N-acetylmuramate + L-Alanine <=> ADP + Orthophosphate + UDP-N-acetylmuramoyl-L-alanine (R03193, EC 6.3.2.8). Catalysed by UDP-N-acetylmuramate--alanine ligase: Clopa_4596.
* UDP-N-acetylmuramoyl-L-alanine => UDP-N-acetylmuramoyl-L-alanyl-D-glutamate. ATP + UDP-N-acetylmuramoyl-L-alanine + D-Glutamate <=> ADP + Orthophosphate + UDP-N-acetylmuramoyl-L-alanyl-D-glutamate (R02783, EC 6.3.2.9). Catalysed by UDP-N-acetylmuramoylalanine--D-glutamate ligase: Clopa_4556.
* UDP-N-acetylmuramoyl-L-alanyl-gamma-D-glutamyl-L-lysine + D-Alanyl-D-alanine => UDPMurNAc(oyl-L-Ala-D-gamma-Glu-L-Lys-D-Ala-D-Ala). ATP + UDP-N-acetylmuramoyl-L-alanyl-gamma-D-glutamyl-L-lysine + D-Alanyl-D-alanine <=> ADP + Orthophosphate + UDPMurNAc(oyl-L-Ala-D-gamma-Glu-L-Lys-D-Ala-D-Ala) (R04573, EC 6.3.2.10). Catalysed by UDP-N-acetylmuramoyl-tripeptide--D-alanyl-D-alanine ligase: Clopa_2895.
* UDPMurNAc(oyl-L-Ala-D-gamma-Glu-L-Lys-D-Ala-D-Ala) + di-trans,poly-cis-Undecaprenyl phosphate => MurAc(oyl-L-Ala-D-gamma-Glu-L-Lys-D-Ala-D-Ala)-diphospho-undecaprenol. UDPMurNAc(oyl-L-Ala-D-gamma-Glu-L-Lys-D-Ala-D-Ala) + di-trans,poly-cis-Undecaprenyl phosphate <=> UMP + MurAc(oyl-L-Ala-D-gamma-Glu-L-Lys-D-Ala-D-Ala)-diphospho-undecaprenol (R05629, EC 2.7.8.13). Catalysed by phospho-N-acetylmuramoyl-pentapeptide-transferase: Clopa_2894.
* MurAc(oyl-L-Ala-D-gamma-Glu-L-Lys-D-Ala-D-Ala)-diphospho-undecaprenol => Undecaprenyl-diphospho-N-acetylmuramoyl-(N-acetylglucosamine)-L-alanyl-gamma-D-glutamyl-L-lysyl-D-alanyl-D-alanine. MurAc(oyl-L-Ala-D-gamma-Glu-L-Lys-D-Ala-D-Ala)-diphospho-undecaprenol + UDP-N-acetyl-alpha-D-glucosamine <=> Undecaprenyl-diphospho-N-acetylmuramoyl-(N-acetylglucosamine)-L-alanyl-gamma-D-glutamyl-L-lysyl-D-alanyl-D-alanine + UDP (R05662, EC 2.4.1.227). Catalysed by UDP-N-acetylglucosamine--N-acetylmuramyl-(pentapeptide) pyrophosphoryl-undecaprenol N-acetylglucosamine transferase: Clopa_2988.
* Undecaprenyl-diphospho-N-acetylmuramoyl-(N-acetylglucosamine)-L-alanyl-gamma-D-glutamyl-L-lysyl-D-alanyl-D-alanine => Undecaprenyl-diphospho-N-acetylmuramoyl-(N-acetylglucosamine)-L-alanyl-D-isoglutaminyl-L-lysyl-D-alanyl-D-alanine. ATP + Undecaprenyl-diphospho-N-acetylmuramoyl-(N-acetylglucosamine)-L-alanyl-gamma-D-glutamyl-L-lysyl-D-alanyl-D-alanine + Ammonia <=> ADP + Orthophosphate + Undecaprenyl-diphospho-N-acetylmuramoyl-(N-acetylglucosamine)-L-alanyl-D-isoglutaminyl-L-lysyl-D-alanyl-D-alanine (R05030, EC 6.3.5.13). Catalysed by lipid II isoglutaminyl synthase (glutamine-hydrolysing): Clopa_3445; lipid II isoglutaminyl synthase (glutamine-hydrolysing): Clopa_3444.
* UDP-N-acetylmuramoyl-L-alanyl-D-glutamate => UDP-N-acetylmuramoyl-L-alanyl-gamma-D-glutamyl-meso-2,6-diaminopimelate. ATP + UDP-N-acetylmuramoyl-L-alanyl-D-glutamate + meso-2,6-Diaminoheptanedioate <=> ADP + Orthophosphate + UDP-N-acetylmuramoyl-L-alanyl-gamma-D-glutamyl-meso-2,6-diaminopimelate (R02788, EC 6.3.2.13). Catalysed by UDP-N-acetylmuramoyl-L-alanyl-D-glutamate--2,6-diaminopimelate ligase: Clopa_2896.
* UDP-N-acetylmuramoyl-L-alanyl-gamma-D-glutamyl-meso-2,6-diaminopimelate + D-Alanyl-D-alanine => UDP-N-acetylmuramoyl-L-alanyl-D-glutamyl-6-carboxy-L-lysyl-D-alanyl-D-alanine. ATP + UDP-N-acetylmuramoyl-L-alanyl-gamma-D-glutamyl-meso-2,6-diaminopimelate + D-Alanyl-D-alanine <=> ADP + Orthophosphate + UDP-N-acetylmuramoyl-L-alanyl-D-glutamyl-6-carboxy-L-lysyl-D-alanyl-D-alanine (R04617, EC 6.3.2.10). Catalysed by UDP-N-acetylmuramoyl-tripeptide--D-alanyl-D-alanine ligase: Clopa_2895.
* UDP-N-acetylmuramoyl-L-alanyl-D-glutamyl-6-carboxy-L-lysyl-D-alanyl-D-alanine + di-trans,poly-cis-Undecaprenyl phosphate => Undecaprenyl-diphospho-N-acetylmuramoyl-L-alanyl-D-glutamyl-meso-2,6-diaminopimeloyl-D-alanyl-D-alanine. UDP-N-acetylmuramoyl-L-alanyl-D-glutamyl-6-carboxy-L-lysyl-D-alanyl-D-alanine + di-trans,poly-cis-Undecaprenyl phosphate <=> UMP + Undecaprenyl-diphospho-N-acetylmuramoyl-L-alanyl-D-glutamyl-meso-2,6-diaminopimeloyl-D-alanyl-D-alanine (R05630, EC 2.7.8.13). Catalysed by phospho-N-acetylmuramoyl-pentapeptide-transferase: Clopa_2894.
* Undecaprenyl-diphospho-N-acetylmuramoyl-L-alanyl-D-glutamyl-meso-2,6-diaminopimeloyl-D-alanyl-D-alanine => Undecaprenyl-diphospho-N-acetylmuramoyl-(N-acetylglucosamine)-L-alanyl-D-glutamyl-meso-2,6-diaminopimeloyl-D-alanyl-D-alanine. Undecaprenyl-diphospho-N-acetylmuramoyl-L-alanyl-D-glutamyl-meso-2,6-diaminopimeloyl-D-alanyl-D-alanine + UDP-N-acetyl-alpha-D-glucosamine <=> Undecaprenyl-diphospho-N-acetylmuramoyl-(N-acetylglucosamine)-L-alanyl-D-glutamyl-meso-2,6-diaminopimeloyl-D-alanyl-D-alanine + UDP (R05032, EC 2.4.1.227). Catalysed by UDP-N-acetylglucosamine--N-acetylmuramyl-(pentapeptide) pyrophosphoryl-undecaprenol N-acetylglucosamine transferase: Clopa_2988.
* UDP-N-acetyl-3-(1-carboxyvinyl)-D-glucosamine => UDP-N-acetylmuramate. UDP-N-acetylmuramate + NADP+ <=> UDP-N-acetyl-3-(1-carboxyvinyl)-D-glucosamine + NADPH + H+ (R03192, EC 1.3.1.98). Catalysed by UDP-N-acetylmuramate dehydrogenase: Clopa_3582.
* D-Alanine <=> D-Alanyl-D-alanine. ATP + 2 D-Alanine <=> ADP + Orthophosphate + D-Alanyl-D-alanine (R01150, EC 6.3.2.4). Catalysed by D-alanine-D-alanine ligase: Clopa_0371.
* trans,trans-Farnesyl diphosphate => di-trans,poly-cis-Undecaprenyl diphosphate. trans,trans-Farnesyl diphosphate + 8 Isopentenyl diphosphate <=> di-trans,poly-cis-Undecaprenyl diphosphate + 8 Diphosphate (R06447, EC 2.5.1.31). Catalysed by undecaprenyl diphosphate synthase: Clopa_2581, Clopa_2652, Clopa_2858, Clopa_3178.
* di-trans,poly-cis-Undecaprenyl diphosphate => di-trans,poly-cis-Undecaprenyl phosphate. di-trans,poly-cis-Undecaprenyl diphosphate + H2O <=> di-trans,poly-cis-Undecaprenyl phosphate + Orthophosphate (R05627, EC 3.6.1.27). Catalysed by undecaprenyl-diphosphatase: Clopa_2124, Clopa_3442, Clopa_4433; undecaprenyl-diphosphatase: Clopa_1746.

Other genes on the map
* Clopa_3012: penicillin-binding protein, 1A family [K05366; EC 2.4.99.28, 3.4.16.4]
* Clopa_2893: cell division protein FtsW [K03588; EC 2.4.99.28]
* Clopa_3586: bacterial cell division membrane protein [K03588; EC 2.4.99.28]
* Clopa_1651: rod shape-determining protein RodA [K05837; EC 2.4.99.28]
* Clopa_1652: rod shape-determining protein RodA [K05837; EC 2.4.99.28]
* Clopa_2157: cell division protein FtsI/penicillin-binding protein 2 [K05515; EC 3.4.16.4]
* Clopa_2159: cell division protein FtsI/penicillin-binding protein 2 [K05515; EC 3.4.16.4]
* Clopa_2897: stage V sporulation protein D [K08384]
* Clopa_4399: stage V sporulation protein D [K08384]
* Clopa_3585: cell division protein FtsI/penicillin-binding protein 2 [K05364]
* Clopa_2178: D-alanyl-D-alanine carboxypeptidase [K07258; EC 3.4.16.4]
* Clopa_2711: D-alanyl-D-alanine carboxypeptidase [K07258; EC 3.4.16.4]
* Clopa_2716: D-alanyl-D-alanine carboxypeptidase [K07258; EC 3.4.16.4]

Compounds on the reference map, across all species
UDP-N-acetyl-alpha-D-glucosamine; D-Alanine; trans,trans-Farnesyl diphosphate; UDP-N-acetylmuramoyl-L-alanyl-D-glutamate; D-Alanyl-D-alanine; UDP-N-acetylmuramate; UDP-N-acetylmuramoyl-L-alanine; di-trans,poly-cis-Undecaprenyl diphosphate; UDP-N-acetyl-3-(1-carboxyvinyl)-D-glucosamine; UDPMurNAc(oyl-L-Ala-D-gamma-Glu-L-Lys-D-Ala-D-Ala); MurAc(oyl-L-Ala-D-gamma-Glu-L-Lys-D-Ala-D-Ala)-diphospho-undecaprenol; UDP-N-acetylmuramoyl-L-alanyl-gamma-D-glutamyl-meso-2,6-diaminopimelate; UDP-N-acetylmuramoyl-L-alanyl-D-glutamyl-6-carboxy-L-lysyl-D-alanyl-D-alanine; UDP-N-acetylmuramoyl-L-alanyl-gamma-D-glutamyl-L-lysine; Undecaprenyl-diphospho-N-acetylmuramoyl-(N-acetylglucosamine)-L-alanyl-gamma-D-glutamyl-L-lysyl-D-alanyl-D-alanine; Undecaprenyl-diphospho-N-acetylmuramoyl-(N-acetylglucosamine)-L-alanyl-D-isoglutaminyl-L-lysyl-D-alanyl-D-alanine; Undecaprenyl-diphospho-N-acetylmuramoyl-(N-acetylglucosamine)-L-alanyl-D-isoglutaminyl-L-lysyl-(glycyl)5-D-alanyl-D-alanine; Crosslinked peptidoglycan; Undecaprenyl-diphospho-N-acetylmuramoyl-L-alanyl-D-glutamyl-meso-2,6-diaminopimeloyl-D-alanyl-D-alanine; Undecaprenyl-diphospho-N-acetylmuramoyl-(N-acetylglucosamine)-L-alanyl-D-glutamyl-meso-2,6-diaminopimeloyl-D-alanyl-D-alanine; Undecaprenyl-diphospho-N-acetylmuramoyl-(N-acetylglucosamine)-L-alanyl-D-isoglutaminyl-L-lysyl-(glycyl)-D-alanyl-D-alanine; Undecaprenyl-diphospho-N-acetylmuramoyl-(N-acetylglucosamine)-L-alanyl-D-isoglutaminyl-L-lysyl-(glycyl)3-D-alanyl-D-alanine; Undecaprenyl-diphospho-N-acetylmuramoyl-(N-acetylglucosamine)-L-alanyl-gamma-D-glutamyl-L-lysyl-(L-alanyl-L-alanyl)-D-alanyl-D-alanine; Undecaprenyl-diphospho-N-acetylmuramoyl-(N-acetylglucosamine)-L-alanyl-gamma-D-glutamyl-L-lysyl-(L-alanyl)-D-alanyl-D-alanine; di-trans,poly-cis-Undecaprenyl phosphate; di-trans,poly-cis-Undecaprenol; UDP-N-acetyl-alpha-D-muramoyl-L-alanyl-L-glutamate

The pathway described above: Peptidoglycan biosynthesis - Clostridium pasteurianum BC1
KEGG pathway cpas00550
Class: Metabolism > Glycan biosynthesis and metabolism

Peptidoglycan is a macromolecule made of long aminosugar strands cross-linked by short peptides. It forms the cell wall in bacteria surrounding the cytoplasmic membrane. The glycan strands are typically comprised of repeating N-acetylglucosamine (GlcNAc) and N-acetylmuramic acid (MurNAc) disaccharides. Each MurNAc is linked to a peptide of three to five amino acid residues. Disaccharide subunits are first assembled on the cytoplasmic side of the bacterial membrane on a polyisoprenoid anchor (lipid I and II). Polymerization of disaccharide subunits by transglycosylases and cross-linking of glycan strands by transpeptidases occur on the other side of the membrane. Bacterial cell wall biosynthesis inhibitors form a major class of antibiotics.

Related pathways
* D-Amino acid metabolism; Amino sugar and nucleotide sugar metabolism; Terpenoid backbone biosynthesis
